Organism: Bos taurus
Category: Metabolic

## Summary
A triglyceride (TG, triacylglycerol, TAG, or triacylglyceride) is an ester derived from glycerol and three fatty acids. Triglycerides are the main constituents of body fat in humans and other animals, as well as vegetable fat. They are also present in the blood to enable the bidirectional transference of adipose fat and blood glucose from the liver, and are a major component of human skin oils (Wikipedia). De novo biosynthesis of triglycerides is also known as the phosphatidic acid pathway, and it is mainly associated with the liver and adipose tissue. All membrane-localized enzymes are coloured dark green in the image. First, dihydroxyacetone phosphate (or glycerone phosphate) from glycolysis is used by the cytosolic enzyme glycerol-3-phosphate dehydrogenase [NAD(+)] to synthesize sn-glycerol 3-phosphate. Second, the mitochondrial outer membrane enzyme glycerol-3-phosphate acyltransferase esterifies an acyl-group to the sn-1 position of sn-glycerol 3-phosphate to form 1-acyl-sn-glycerol 3-phosphate (lysophosphatidic acid or LPA). The next three steps are localized to the endoplasmic reticulum membrane. The enzyme 1-acyl-sn-glycerol-3-phosphate acyltransferase converts LPA into phosphatidic acid (1,2-diacyl-sn-glycerol 3-phosphate) by esterifying an acyl-group to the sn-2 position of the glycerol backbone. Next, magnesium-dependent phosphatidate phosphatase catalyzes the conversion of phosphatidic acid into diacylglycerol. Last, the enzyme diacylglycerol O-acyltransferase synthesizes triacylglycerol from diacylglycerol and a fatty acyl-CoA.

## Proteins
Glycerol-3-phosphate dehydrogenase [NAD(+)], cytoplasmic (GPD1, Q5EA88); Dihydroxyacetone phosphate acyltransferase (GNPAT, A4IF87); Lipin 1 (LPIN1, E1BPE8); Diacylglycerol O-acyltransferase 1 (DGAT1, Q8MK44); 1-acyl-sn-glycerol-3-phosphate acyltransferase alpha (AGPAT1, Q95JH2)

## Metabolites
Anteisotridecanoyl-CoA; Coenzyme A; DG(20:0/a-13:0/0:0); Dihydroxyacetone phosphate; Eicosanoyl-CoA; Glycerol 3-phosphate; Hydrogen Ion; Isododecanoyl-CoA; LPA(20:0/0:0); NAD; NADH; PA(20:0/a-13:0); Phosphate; TG(20:0/a-13:0/i-12:0); Water

## Steps
1. NADH + Dihydroxyacetone phosphate + Hydrogen Ion => NAD + Glycerol 3-phosphate; catalysed by Glycerol-3-phosphate dehydrogenase [NAD(+)], cytoplasmic (GPD1)
2. Eicosanoyl-CoA + Glycerol 3-phosphate => Coenzyme A + LPA(20:0/0:0); catalysed by Dihydroxyacetone phosphate acyltransferase (GNPAT)
3. Transport: LPA(20:0/0:0) [Mitochondrial Outer Membrane] => LPA(20:0/0:0) [Endoplasmic Reticulum Membrane]
4. Anteisotridecanoyl-CoA + LPA(20:0/0:0) => Coenzyme A + PA(20:0/a-13:0); catalysed by 1-acyl-sn-glycerol-3-phosphate acyltransferase alpha (AGPAT1)
5. PA(20:0/a-13:0) + Water => Phosphate + DG(20:0/a-13:0/0:0); catalysed by Lipin 1 (LPIN1)
6. Isododecanoyl-CoA + DG(20:0/a-13:0/0:0) => Coenzyme A + TG(20:0/a-13:0/i-12:0); catalysed by Diacylglycerol O-acyltransferase 1 (DGAT1)

## Linked pathways
Glycolysis via Dihydroxyacetone phosphate

Pathway: De Novo Triacylglycerol Biosynthesis TG(20:0/a-13:0/i-12:0) (SMP0109287, PW110330)